Citric acid cycle in an organism or community that the file does not name
Subsystem of Shewanella_sp_A9_bc55_testmultiplegenomes (TheMEMOLab/SalmonMicrobialGenomeAtlas_SMGA), a genome-scale metabolic model of an organism or community that the file does not name. It holds 17 reactions and 18 genes.

1. aconitase (half-reaction A, Citrate hydro-lyase), EC 4.2.1.3
   Citrate ⇌ cis-Aconitate + H2O  (cytosol)
   Genes: Shewanella_sp._A9_bc55__testmultiplegenomes.RAST.CDS.3421

2. aconitase (half-reaction B, Isocitrate hydro-lyase), EC 4.2.1.3
   cis-Aconitate + H2O ⇌ Isocitrate  (cytosol)
   Genes: Shewanella_sp._A9_bc55__testmultiplegenomes.RAST.CDS.3421

3. Isocitrate lyase, EC 4.1.3.1
   Isocitrate → glyoxylate + Succinate  (cytosol)
   Genes: Shewanella_sp._A9_bc55__testmultiplegenomes.RAST.CDS.626

4. succinate dehydrogenase, EC 1.3.5.1
   FAD + Succinate ⇌ FADH2 + Fumarate  (cytosol)
   Genes: Shewanella_sp._A9_bc55__testmultiplegenomes.RAST.CDS.228 or Shewanella_sp._A9_bc55__testmultiplegenomes.RAST.CDS.227

5. fumarate reductase
   Fumarate + Menaquinol 8 → Menaquinone 8 + Succinate  (cytosol)
   Genes: Shewanella_sp._A9_bc55__testmultiplegenomes.RAST.CDS.227 and Shewanella_sp._A9_bc55__testmultiplegenomes.RAST.CDS.228

6. succinate dehydrogenase (irreversible)
   Ubiquinone-8 + Succinate → Fumarate + Ubiquinol-8  (cytosol)
   Genes: (Shewanella_sp._A9_bc55__testmultiplegenomes.RAST.CDS.3694 or Shewanella_sp._A9_bc55__testmultiplegenomes.RAST.CDS.3695) or (Shewanella_sp._A9_bc55__testmultiplegenomes.RAST.CDS.228 and Shewanella_sp._A9_bc55__testmultiplegenomes.RAST.CDS.227) or Shewanella_sp._A9_bc55__testmultiplegenomes.RAST.CDS.230 or Shewanella_sp._A9_bc55__testmultiplegenomes.RAST.CDS.229 or Shewanella_sp._A9_bc55__testmultiplegenomes.RAST.CDS.3696

7. fumarate reductase, EC 1.3.99.1
   2-Demethylmenaquinol 8 + Fumarate → 2-Demethylmenaquinone 8 + Succinate  (cytosol)
   Genes: Shewanella_sp._A9_bc55__testmultiplegenomes.RAST.CDS.228 and Shewanella_sp._A9_bc55__testmultiplegenomes.RAST.CDS.227

8. succinyl-CoA synthetase (ADP-forming), EC 6.2.1.5
   ATP + CoA + Succinate ⇌ ADP + phosphate + Succinyl-CoA  (cytosol)
   Genes: Shewanella_sp._A9_bc55__testmultiplegenomes.RAST.CDS.234 and Shewanella_sp._A9_bc55__testmultiplegenomes.RAST.CDS.233

9. succinyl-CoA:enzyme N6-(dihydrolipoyl)lysine S-succinyltransferase, irreversible
   dihydrolipoamide + Succinyl-CoA → S-Succinyldihydrolipoamide + CoA  (cytosol)
   Genes: Shewanella_sp._A9_bc55__testmultiplegenomes.RAST.CDS.232

10. 3-Carboxy-1-hydroxypropyl-ThPP:lipoamide
   3-Carboxy-1-hydroxypropyl-ThPP + lipoamide ⇌ S-Succinyldihydrolipoamide + Thiamine diphosphate  (cytosol)
   Genes: Shewanella_sp._A9_bc55__testmultiplegenomes.RAST.CDS.231

11. 2-oxoglutarate dehydrogenase
   2-Oxoglutarate + H+ + Thiamine diphosphate → 3-Carboxy-1-hydroxypropyl-ThPP + CO2  (cytosol)
   Genes: Shewanella_sp._A9_bc55__testmultiplegenomes.RAST.CDS.231

12. Fumarase, EC 4.2.1.2
   Fumarate + H2O ⇌ L-malate  (cytosol)
   Genes: Shewanella_sp._A9_bc55__testmultiplegenomes.RAST.CDS.636

13. Malate Dehydrogenase, EC 1.1.1.299, 1.1.1.37
   L-malate + NAD+ ⇌ H+ + NADH + Oxaloacetate  (cytosol)
   Genes: Shewanella_sp._A9_bc55__testmultiplegenomes.RAST.CDS.3881

14. Oxaloacetate synthase, reversible
   Citrate + CoA + H+ ⇌ Acetyl-CoA + H2O + Oxaloacetate  (cytosol)
   Genes: Shewanella_sp._A9_bc55__testmultiplegenomes.RAST.CDS.226

15. phosphoenolpyruvate carboxykinase, EC 4.1.1.49
   ATP + Oxaloacetate → ADP + CO2 + Phosphoenolpyruvate  (cytosol)
   Genes: Shewanella_sp._A9_bc55__testmultiplegenomes.RAST.CDS.2891

16. malic enzyme (NAD), EC 1.1.1.38, 1.1.1.39
   L-malate + NAD+ → CO2 + NADH + Pyruvate  (cytosol)
   Genes: Shewanella_sp._A9_bc55__testmultiplegenomes.RAST.CDS.4082

17. succinate dehyrdogenase
   FADH2 + Ubiquinone-8 ⇌ FAD + Ubiquinol-8  (cytosol)
   Genes: Shewanella_sp._A9_bc55__testmultiplegenomes.RAST.CDS.227 or Shewanella_sp._A9_bc55__testmultiplegenomes.RAST.CDS.228

Genes: Shewanella_sp._A9_bc55__testmultiplegenomes.RAST.CDS.231, Shewanella_sp._A9_bc55__testmultiplegenomes.RAST.CDS.3421, Shewanella_sp._A9_bc55__testmultiplegenomes.RAST.CDS.227, Shewanella_sp._A9_bc55__testmultiplegenomes.RAST.CDS.228, Shewanella_sp._A9_bc55__testmultiplegenomes.RAST.CDS.636, Shewanella_sp._A9_bc55__testmultiplegenomes.RAST.CDS.626, Shewanella_sp._A9_bc55__testmultiplegenomes.RAST.CDS.3881, Shewanella_sp._A9_bc55__testmultiplegenomes.RAST.CDS.4082, Shewanella_sp._A9_bc55__testmultiplegenomes.RAST.CDS.226, Shewanella_sp._A9_bc55__testmultiplegenomes.RAST.CDS.2891, Shewanella_sp._A9_bc55__testmultiplegenomes.RAST.CDS.3694, Shewanella_sp._A9_bc55__testmultiplegenomes.RAST.CDS.3695, Shewanella_sp._A9_bc55__testmultiplegenomes.RAST.CDS.230, Shewanella_sp._A9_bc55__testmultiplegenomes.RAST.CDS.229, Shewanella_sp._A9_bc55__testmultiplegenomes.RAST.CDS.3696, Shewanella_sp._A9_bc55__testmultiplegenomes.RAST.CDS.234, Shewanella_sp._A9_bc55__testmultiplegenomes.RAST.CDS.233, Shewanella_sp._A9_bc55__testmultiplegenomes.RAST.CDS.232